A KEGG organism pathway
Organism: Corynebacterium diphtheriae HC04 (Prokaryotes > Bacteria > Actinomycetota > Corynebacterium)
Genes are placed on KEGG's reference pathway by orthology. The organism may not use every step.

Reaction sequence 1
1) Cob(II)yrinate a,c diamide => Adenosyl cobyrinate a,c diamide. 2 ATP + 2 Cob(II)yrinate a,c diamide + [Reduced NADPH---hemoprotein reductase] <=> 2 Triphosphate + 2 Adenosyl cobyrinate a,c diamide + [Oxidized NADPH---hemoprotein reductase] (R12184, EC 2.5.1.17). Catalysed by cob(I)alamin adenosyltransferase: CDHC04_1776; cob(I)alamin adenosyltransferase: CDHC04_1410.
2) Adenosyl cobyrinate a,c diamide => Adenosyl cobyrinate hexaamide. Adenosyl cobyrinate a,c diamide + 4 L-Glutamine + 4 ATP + 4 H2O <=> Adenosyl cobyrinate hexaamide + 4 L-Glutamate + 4 Orthophosphate + 4 ADP (R05225, EC 6.3.5.10). Catalysed by adenosylcobyric acid synthase: cobQ (CDHC04_1416).
3) Adenosyl cobyrinate hexaamide => Adenosyl cobinamide. ATP + Adenosyl cobyrinate hexaamide + (R)-1-Aminopropan-2-ol <=> ADP + Orthophosphate + Adenosyl cobinamide (R07302, EC 6.3.1.10). Catalysed by adenosylcobinamide-phosphate synthase: CDHC04_1583.
4) Adenosyl cobinamide => Adenosyl cobinamide phosphate. Adenosyl cobinamide + ATP <=> Adenosyl cobinamide phosphate + ADP (R05221, EC 2.7.1.156). Catalysed by adenosylcobinamide kinase / adenosylcobinamide-phosphate guanylyltransferase: cobU (CDHC04_1545). Alternatively: Adenosyl cobinamide + GTP <=> Adenosyl cobinamide phosphate + GDP (R06558, EC 2.7.1.156). Catalysed by adenosylcobinamide kinase / adenosylcobinamide-phosphate guanylyltransferase: cobU.
Alternative to steps 3-4: Adenosyl cobyrinate hexaamide => Adenosyl cobinamide phosphate. Adenosyl cobyrinate hexaamide + D-1-Aminopropan-2-ol O-phosphate + ATP <=> Adenosyl cobinamide phosphate + ADP + Orthophosphate (R06529, EC 6.3.1.10). Catalysed by adenosylcobinamide-phosphate synthase: CDHC04_1583.
5) Adenosyl cobinamide phosphate => Adenosine-GDP-cobinamide. Adenosyl cobinamide phosphate + GTP <=> Adenosine-GDP-cobinamide + Diphosphate (R05222, EC 2.7.7.62). Catalysed by adenosylcobinamide kinase / adenosylcobinamide-phosphate guanylyltransferase: cobU.
6) New starting compound: Dimethylbenzimidazole => N1-(5-Phospho-alpha-D-ribosyl)-5,6-dimethylbenzimidazole. Nicotinate D-ribonucleotide + Dimethylbenzimidazole <=> Nicotinate + N1-(5-Phospho-alpha-D-ribosyl)-5,6-dimethylbenzimidazole + H+ (R04148, EC 2.4.2.21). Catalysed by nicotinate-nucleotide--dimethylbenzimidazole phosphoribosyltransferase: cobT (CDHC04_1546).
7) N1-(5-Phospho-alpha-D-ribosyl)-5,6-dimethylbenzimidazole => alpha-Ribazole. N1-(5-Phospho-alpha-D-ribosyl)-5,6-dimethylbenzimidazole + H2O <=> alpha-Ribazole + Orthophosphate (R04594, EC 3.1.3.73). Catalysed by ribonuclease H / adenosylcobalamin/alpha-ribazole phosphatase: rnhA (CDHC04_1577).
8) Adenosine-GDP-cobinamide + alpha-Ribazole => Cobamide coenzyme. Cobamide coenzyme + GMP <=> Adenosine-GDP-cobinamide + alpha-Ribazole (R05223, EC 2.7.8.26). Catalysed by adenosylcobinamide-GDP ribazoletransferase: cobS (CDHC04_1547).

Reaction sequence 2
1) L-Glutamyl-tRNA(Glu) => (S)-4-Amino-5-oxopentanoate. L-Glutamyl-tRNA(Glu) + NADPH + H+ <=> (S)-4-Amino-5-oxopentanoate + tRNA(Glu) + NADP+ (R04109, EC 1.2.1.70). Catalysed by glutamyl-tRNA reductase: hemA (CDHC04_0311).
2) (S)-4-Amino-5-oxopentanoate => 5-Aminolevulinate. 5-Aminolevulinate <=> (S)-4-Amino-5-oxopentanoate (R02272, EC 5.4.3.8). Catalysed by glutamate-1-semialdehyde 2,1-aminomutase: hemL (CDHC04_0320).
3) 5-Aminolevulinate => Porphobilinogen. 2 5-Aminolevulinate <=> Porphobilinogen + 2 H2O (R00036, EC 4.2.1.24). Catalysed by porphobilinogen synthase: hemB (CDHC04_0314).
4) Porphobilinogen => Hydroxymethylbilane. 4 Porphobilinogen + H2O <=> Hydroxymethylbilane + 4 Ammonia (R00084, EC 2.5.1.61). Catalysed by hydroxymethylbilane synthase: hemC (CDHC04_0312).
5) Hydroxymethylbilane => Uroporphyrinogen III. Hydroxymethylbilane <=> Uroporphyrinogen III + H2O (R03165, EC 4.2.1.75). Catalysed by uroporphyrinogen III methyltransferase / synthase: hemD (CDHC04_0313).
6) Uroporphyrinogen III => Coproporphyrinogen III. Uroporphyrinogen III <=> Coproporphyrinogen III + 4 CO2 (R03197, EC 4.1.1.37). Catalysed by uroporphyrinogen decarboxylase: hemE (CDHC04_0318).
7) Coproporphyrinogen III => Coproporphyrin III. Coproporphyrinogen III + 3 Oxygen <=> Coproporphyrin III + 3 Hydrogen peroxide (R04178, EC 1.3.3.15). Catalysed by protoporphyrinogen/coproporphyrinogen III oxidase: hemG (CDHC04_0319).
8) Coproporphyrin III => Fe-coproporphyrin III. Fe-coproporphyrin III + 2 H+ <=> Coproporphyrin III + Fe2+ (R11329, EC 4.99.1.9). Catalysed by protoporphyrin/coproporphyrin ferrochelatase: hemH (CDHC04_1192).
9) Fe-coproporphyrin III => Heme. Fe-coproporphyrin III + 2 Hydrogen peroxide <=> Heme + 2 CO2 + 4 H2O (R11522, EC 1.3.98.5). Catalysed by hydrogen peroxide-dependent heme synthase: CDHC04_1316.

Reaction sequence 3
1) Uroporphyrinogen III => Precorrin 2. 2 S-Adenosyl-L-methionine + Uroporphyrinogen III <=> 2 S-Adenosyl-L-homocysteine + Precorrin 2 (R03194, EC 2.1.1.107). Catalysed by uroporphyrin-III C-methyltransferase: CDHC04_1405; uroporphyrinogen III methyltransferase / synthase: hemD.
2) Precorrin 2 => Precorrin 3A. S-Adenosyl-L-methionine + Precorrin 2 <=> S-Adenosyl-L-homocysteine + Precorrin 3A + H+ (R03948, EC 2.1.1.130). Catalysed by precorrin-2 C20-methyltransferase / precorrin-3B C17-methyltransferase: cobIJ (CDHC04_1146).
3) Precorrin 3A => Precorrin 3B. Precorrin 3A + Oxygen + NADH + H+ <=> Precorrin 3B + NAD+ + H2O (R05217, EC 1.14.13.83). Catalysed by precorrin-3B synthase: CDHC04_1144.
4) Precorrin 3B => Precorrin 4. S-Adenosyl-L-methionine + Precorrin 3B <=> S-Adenosyl-L-homocysteine + Precorrin 4 (R05180, EC 2.1.1.131). Catalysed by precorrin-2 C20-methyltransferase / precorrin-3B C17-methyltransferase: cobIJ.
5) Precorrin 4 => Precorrin 5. S-Adenosyl-L-methionine + Precorrin 4 <=> S-Adenosyl-L-homocysteine + Precorrin 5 (R05181, EC 2.1.1.133). Catalysed by precorrin-4/cobalt-precorrin-4 C11-methyltransferase: cobM (CDHC04_1148).
6) Precorrin 5 => Precorrin 6X. Precorrin 6X + Acetate + S-Adenosyl-L-homocysteine <=> Precorrin 5 + S-Adenosyl-L-methionine + H2O (R05219, EC 2.1.1.152). Catalysed by precorrin-6A synthase: CDHC04_0743.
7) Precorrin 6X => Precorrin 6Y. Precorrin 6Y + NADP+ <=> Precorrin 6X + NADPH + H+ (R05150, EC 1.3.1.54). Catalysed by precorrin-6A/cobalt-precorrin-6A reductase: cobK (CDHC04_1147).
8) Precorrin 6Y => Precorrin 8X. 2 S-Adenosyl-L-methionine + Precorrin 6Y <=> 2 S-Adenosyl-L-homocysteine + Precorrin 8X + CO2 (R05149, EC 2.1.1.132). Catalysed by precorrin-6B C5,15-methyltransferase / cobalt-precorrin-6B C5,C15-methyltransferase: cobL (CDHC04_1149).
9) Precorrin 8X <=> Hydrogenobyrinate (R05177, EC 5.4.99.61). Catalysed by precorrin-8X/cobalt-precorrin-8 methylmutase: cobH (CDHC04_1145).
10) Hydrogenobyrinate => Hydrogenobyrinate a,c diamide. Hydrogenobyrinate + 2 L-Glutamine + 2 ATP + 2 H2O <=> Hydrogenobyrinate a,c diamide + 2 Orthophosphate + 2 L-Glutamate + 2 ADP (R05224, EC 6.3.5.9). Catalysed by cobyrinic acid a,c-diamide synthase: CDHC04_1409.
11) Hydrogenobyrinate a,c diamide => Cob(II)yrinate a,c diamide. Hydrogenobyrinate a,c diamide + Cobalt ion + ATP + H2O <=> Cob(II)yrinate a,c diamide + Orthophosphate + ADP + H+ (R05227, EC 6.6.1.2). Catalysed by cobaltochelatase CobN: cobN (CDHC04_1143).

Reaction sequence 4 (genes listed for only part of it)
1) L-Glutamate => L-Glutamyl-tRNA(Glu). tRNA(Glu) + L-Glutamate + ATP <=> L-Glutamyl-tRNA(Glu) + Diphosphate + AMP (R05578, EC 6.1.1.17). Catalysed by glutamyl-tRNA synthetase: gltX (CDHC04_0169), gltS (CDHC04_1032).
2) L-Glutamyl-tRNA(Glu) => (S)-4-Amino-5-oxopentanoate. Reaction R04109 (hemA), as in step 1 of reaction sequence 2.
3) (S)-4-Amino-5-oxopentanoate => 5-Aminolevulinate. Reaction R02272 (hemL), as in step 2 of reaction sequence 2.
4) 5-Aminolevulinate => Porphobilinogen. Reaction R00036 (hemB), as in step 3 of reaction sequence 2.
5) Porphobilinogen => Hydroxymethylbilane. Reaction R00084 (hemC), as in step 4 of reaction sequence 2.
6) Hydroxymethylbilane => Uroporphyrinogen III. Reaction R03165 (hemD), as in step 5 of reaction sequence 2.
7) Uroporphyrinogen III => Coproporphyrinogen III. Reaction R03197 (hemE), as in step 6 of reaction sequence 2.
8) Coproporphyrinogen III => Protoporphyrinogen IX. Reaction R03220 or R06895. No gene is listed for this step.
9) Protoporphyrinogen IX => Protoporphyrin. Protoporphyrinogen IX + 3 Oxygen <=> Protoporphyrin + 3 Hydrogen peroxide (R03222, EC 1.3.3.4). Catalysed by protoporphyrinogen/coproporphyrinogen III oxidase: hemG.
10) Protoporphyrin => Heme. Protoporphyrin + Fe2+ <=> Heme + 2 H+ (R00310, EC 4.98.1.1). Catalysed by protoporphyrin/coproporphyrin ferrochelatase: hemH.

Further reactions
Cobalt-sirohydrochlorin => Cobalt-factor III. Cobalt-sirohydrochlorin + S-Adenosyl-L-methionine <=> Cobalt-factor III + S-Adenosyl-L-homocysteine (R05808, EC 2.1.1.151). Catalysed by precorrin-2 C20-methyltransferase / precorrin-3B C17-methyltransferase: cobIJ.
Cobalt-precorrin 4 => Cobalt-precorrin 5A. Cobalt-precorrin 4 + S-Adenosyl-L-methionine <=> Cobalt-precorrin 5A + S-Adenosyl-L-homocysteine (R05810, EC 2.1.1.271). Catalysed by precorrin-4/cobalt-precorrin-4 C11-methyltransferase: cobM.
Cobalt-precorrin 6 => Cobalt-dihydro-precorrin 6. Cobalt-precorrin 6 + NADH + H+ <=> Cobalt-dihydro-precorrin 6 + NAD+ (R05812, EC 1.3.1.106). Catalysed by precorrin-6A/cobalt-precorrin-6A reductase: cobK.
Cobalt-dihydro-precorrin 6 => Cobalt-precorrin 7. Cobalt-dihydro-precorrin 6 + S-Adenosyl-L-methionine <=> Cobalt-precorrin 7 + S-Adenosyl-L-homocysteine + CO2 (R07774, EC 2.1.1.196). Catalysed by precorrin-6B C5,15-methyltransferase / cobalt-precorrin-6B C5,C15-methyltransferase: cobL.
Cobalt-precorrin 7 => Cobalt-precorrin 8. Cobalt-precorrin 7 + S-Adenosyl-L-methionine <=> Cobalt-precorrin 8 + S-Adenosyl-L-homocysteine (R07775, EC 2.1.1.289). Catalysed by precorrin-6B C5,15-methyltransferase / cobalt-precorrin-6B C5,C15-methyltransferase: cobL.
Cobalt-precorrin 8 <=> Cobyrinate (R05814, EC 5.4.99.60). Catalysed by precorrin-8X/cobalt-precorrin-8 methylmutase: cobH.
Cobyrinate => Cob(II)yrinate a,c diamide. Cobyrinate + 2 L-Glutamine + 2 ATP + 2 H2O <=> Cob(II)yrinate a,c diamide + 2 L-Glutamate + 2 ADP + 2 Orthophosphate (R05815, EC 6.3.5.11). Catalysed by cobyrinic acid a,c-diamide synthase: CDHC04_1409.
Fe-coproporphyrin III => Heme. Fe-coproporphyrin III + 2 S-Adenosyl-L-methionine <=> Heme + 2 CO2 + 2 5'-Deoxyadenosine + 2 L-Methionine (R12002, EC 1.3.98.6). Catalysed by AdoMet-dependent heme synthase: CDHC04_1068.
Cob(I)yrinate a,c diamide => Adenosyl cobyrinate a,c diamide. Cob(I)yrinate a,c diamide + ATP <=> Adenosyl cobyrinate a,c diamide + Triphosphate (R05220, EC 2.5.1.17). Catalysed by cob(I)alamin adenosyltransferase: CDHC04_1776; cob(I)alamin adenosyltransferase: CDHC04_1410.
Uroporphyrinogen I => Coproporphyrinogen I. Uroporphyrinogen I <=> Coproporphyrinogen I + 4 CO2 (R04972, EC 4.1.1.37). Catalysed by uroporphyrinogen decarboxylase: hemE.
Protoporphyrin => Magnesium protoporphyrin. ATP + Protoporphyrin + Magnesium cation + H2O <=> ADP + Orthophosphate + Magnesium protoporphyrin + 2 H+ (R03877, EC 6.6.1.1). Catalysed by magnesium chelatase subunit I: chlI2 (CDHC04_1412).
Heme => Heme O. Heme + H2O + trans,trans-Farnesyl diphosphate <=> Heme O + Diphosphate (R07411, EC 2.5.1.141). Catalysed by heme o synthase: ctaB (CDHC04_1211).
Heme O => Heme A. Heme O + H2O + 2 Acceptor <=> Heme A + 2 Reduced acceptor (R07412, EC 1.17.99.9). Catalysed by heme a synthase: ctaA (CDHC04_1210).
Heme => Biliverdin + Fe2+. Heme + 6 Reduced ferredoxin + 3 Oxygen + 6 H+ <=> Biliverdin + Fe2+ + CO + 6 Oxidized ferredoxin + 3 H2O (R11579, EC 1.14.15.20). Catalysed by heme oxygenase (biliverdin-producing, ferredoxin): hmuO (CDHC04_1567).
Cob(I)alamin => Cobamide coenzyme. ATP + Cob(I)alamin <=> Triphosphate + Cobamide coenzyme (R01492, EC 2.5.1.17). Catalysed by cob(I)alamin adenosyltransferase: CDHC04_1776; cob(I)alamin adenosyltransferase: CDHC04_1410.
Cobinamide => Adenosyl cobinamide. ATP + Cobinamide <=> Triphosphate + Adenosyl cobinamide (R07268, EC 2.5.1.17). Catalysed by cob(I)alamin adenosyltransferase: CDHC04_1776; cob(I)alamin adenosyltransferase: CDHC04_1410.

Name of this pathway: Porphyrin metabolism - Corynebacterium diphtheriae HC04
KEGG pathway cda00860
Class: Metabolism > Metabolism of cofactors and vitamins

Porphyrins are a group of chemical compounds with the backbone ring structure consisting of four linked pyrrole units. Metal complexes of porphyrins, as well as those of corrinoids with the one-carbon shorter ring structure, play important biological roles. They include iron-containing heme, magnesium-containing chlorophyll, nickel-containing coenzyme F430 and cobalt-containing cobamide (such as vitamin B12 coenzyme) as shown in this map.

Modules complete in this genome
Cobalamin biosynthesis, cobyrinate a,c-diamide => cobalamin (M00122)
Heme biosynthesis, bacteria, glutamyl-tRNA => coproporphyrin III => heme (M00926)
